Clostridium_innocuum_HFG2 (aitorres2/Analysis-of-Metabolic-Interactions-in-a-Synthetic-Consortium-Including-Butyrogenic-Gut-Microbes): acyl-[acyl-carrier protein] thioesterase pathway
Organism: [Clostridium] innocuum
6 reactions and 2 genes.

1. Dodecanoyl-[acyl-carrier-protein] hydrolase, EC 3.1.2.21
   H2O + Dodecanoyl-ACP → H+ + ACP + ddca  (cytosol)
   Genes: contig_11_17514_15490 or contig_46_144516_142135

2. fatty-acyl-ACP hydrolase, EC 3.1.2.14
   H2O + Decanoyl-ACP → H+ + ACP + Decanoate  (cytosol)

3. fatty-acyl-ACP hydrolase, EC 3.1.2.14
   H2O + Myristoyl-ACP → H+ + ACP + Myristic acid  (cytosol)

4. fatty-acyl-ACP hydrolase, EC 3.1.2.14
   H2O + Octanoyl-ACP → H+ + ACP + octanoate  (cytosol)

5. fatty-acyl-ACP hydrolase, EC 3.1.2.14
   H2O + Octadecanoyl-ACP → H+ + ACP + ocdca  (cytosol)

6. RXN-9548, EC 3.1.2.14
   H2O + Stearoyl-[acyl-carrier protein] → H+ + ACP + ocdca  (cytosol)

Genes: contig_11_17514_15490, contig_46_144516_142135